Generated by homology with MetaCyc database (JunGeng/Microbiota-D3): Reactions with no subsystem
Organism: an organism or community that the file does not name
195 reactions and 205 genes.

reaction | equation | compartment | EC | gene rule | PMID
L-IDITOL-2-DEHYDROGENASE-RXN: L-iditol dehydrogenase;L-iditol 2-dehydrogenase | L-iditol + NAD+ ⇌ keto-L-sorbose + NADH + H+ | system | 1.1.1.14 | WP_004846494.1 | -
HYDROXYLAMINE-REDUCTASE-RXN: hydroxylamine reductase | A(H2) + hydroxylamine + H+ → ammonium + an oxidized electron carrier + H2O | system | 1.7.99.1 | WP_004847357.1 | -
RXN0-7168: tRNA (5-methoxycarbonylmethoxyuridine)-ribose methyltransferase | 5-methoxycarbonylmethoxyU34-tRNA + S-Adenosyl-L-methionine → S-adenosyl-L-homocysteine + H+ + a 5-(methoxycarbonylmethoxy)-2'-O-methyluridine34 in tRNA | system | - | WP_004848535.1 | -
S-ADENOSYLHOMOCYSTEINE-DEAMINASE-RXN: S-adenosylhomocysteine deaminase | S-adenosyl-L-homocysteine + H2O → ammonium + S-Inosyl-L-homocysteine | system | 3.5.4.28 | WP_009242612.1 | -
RXN0-7115: tRNA threonylcarbamoyladenosine dehydratase | ATP + N6-L-threonylcarbamoyladenine37-tRNAs → ADP + Cyclic-N6-threonylcarbamoyl-A37-tRNAs + H+ + phosphate | system | - | WP_004845761.1 | -
RXN0-7092: nicotinamide riboside phosphorylase | 1-(beta-D ribofuranosyl)nicotinamide + phosphate → nicotinamide + H+ + alpha-D-ribose-1-phosphate | system | - | WP_009242611.1 | -
RXN0-7078: protein-lysine deacetylase | CPD3O-0 + NAD+ + H2O → 2''-O-acetyl-ADP-ribose + nicotinamide + Protein-L-lysine | system | - | WP_004845941.1 | -
RXN0-7013: 2''-O-acetyl-ADP-ribose deacetylase | 2''-O-acetyl-ADP-ribose + H2O → acetate + ADP-D-ribose + H+ | system | - | WP_004844997.1 | 21257746
RXN0-6994: methyl beta-D-glucoside 6-phosphate glucohydrolase | methyl beta-D-glucoside 6-phosphate + H2O → beta-D-glucose 6-phosphate + methanol | system | 3.2.1.86 | WP_004848415.1 or WP_009319922.1 | -
RXN0-6950: 23S rRNA m7G2069 methyltransferase | 23S-rRNA-guanine-2069 + S-Adenosyl-L-methionine → 23S-rRNA-N7-methylguanine-2069 + S-adenosyl-L-homocysteine | system | 2.1.1.264 | WP_004846952.1 | -
RXN0-6382: inosine triphosphate pyrophosphatase | ITP + H2O → IMP + diphosphate + H+ | system | 3.6.1.66, 3.6.1.9 | WP_004846951.1 | -
RXN0-5462: GTPase;GTP triphosphatase;GTP phosphatase;GTP phosphohydrolase;GTPase, ribosome-stimulated | GTP + H2O → GDP + H+ + phosphate | system | 3.6.5.1, 3.6.5.2, 3.6.5.3, 3.6.5.4, 3.6.5.5, 3.6.5.6, 3.6.1.15 | WP_004845891.1 or WP_004846195.1 or WP_004846915.1 or WP_004847048.1 or WP_004847542.1 or WP_009242258.1 or WP_009242365.1 | -
RXN0-5295: arbutin 6-phosphate glucohydrolase;arbutin-6-phosphate glucohydrolase | arbutin-6-phosphate + H2O → beta-D-glucose 6-phosphate + hydroquinone | system | 3.2.1.86 | WP_004847105.1 or WP_004847650.1 or WP_004848415.1 or WP_009319922.1 or WP_044998211.1 | -
RXN0-5234: allothreonine acetaldehyde-lyase (glycine-forming) | ALLO-THR → acetaldehyde + glycine | system | - | WP_009242213.1 | -
RXN0-5209: Ap3A synthetase | ADP + ATP + H+ → bis(5'-adenosyl) triphosphate + diphosphate | system | - | WP_044998184.1 | -
RXN0-5208: Ap4A synthetase | 2 ATP + H+ → bis(5'-adenosyl) tetraphosphate + diphosphate | system | - | WP_044998184.1 | -
RXN0-5187: FMN phosphatase | FMN + H2O → phosphate + riboflavin | system | 3.1.3.102 | WP_004844909.1 | -
GALACTOACETYLTRAN-RXN: galactoside O-acetyltransferase | acetyl-CoA + Beta-D-Galactosides → 6-Acetyl-Beta-D-Galactosides + CoA | system | 2.3.1.18 | WP_004847645.1 | -
RXN0-5107: dTTP pyrophosphatase;dTTP pyrophosphohydrolase | dTTP + H2O → diphosphate + H+ + dTMP | system | 3.6.1.9 | WP_004847743.1 | -
RXN0-4401: NADH pyrophosphatase | NADH + H2O → AMP + reduced beta-nicotinamide D-ribonucleotide + 2 H+ | system | 3.6.1.22 | WP_004845189.1 | -
RXN0-4181: c-di-GMP phosphodiesterase;cyclic di-GMP phosphodiesterase | cyclic di-3',5'-guanylate + H2O → 5'-phosphoguanylyl(3'rarr5')guanosine + H+ | system | 3.1.4.52 | WP_004848504.1 | -
RXN0-382: 1-deoxy-D-xylulose kinase | ATP + 1-deoxy-D-xylulose → ADP + 1-deoxy-D-xylulose 5-phosphate + H+ | system | - | WP_009242986.1 | -
RXN-14992: protein-(glutamine-N5) methyltransferase | -Gln- + S-Adenosyl-L-methionine → S-adenosyl-L-homocysteine + H+ + N(5)-methyl-L-glutamine residue | system | 2.1.1.297 | WP_004845769.1 | -
RXN0-3182: serine endoprotease | General-Protein-Substrates + H2O → 2 H+ + 2 C-terminal proteinogenic amino-acid residue | system | - | WP_004846541.1 | -
RXN0-279: cysteine sulfinate desulfinase | 3-sulfino-L-alanine + H2O → L-alanine + H+ + sulfite | system | - | WP_004845935.1 | -
RXN0-2584: uracil-DNA glycosylase | 2'-deoxyuridine in DNA + H2O → DNA with removed adenine mismatch leaving an AP site + uracil | system | 3.2.2.27 | WP_004846934.1 | -
DNA-CYTOSINE-5--METHYLTRANSFERASE-RXN: DNA-cytosine methyltransferase;DNA (cytosine-5) methyltransferase | Cytidine-In-Single-Stranded-DNAs + S-Adenosyl-L-methionine → 5-Methylcytosine-DNA + S-adenosyl-L-homocysteine + H+ | system | 2.1.1.37 | WP_004848393.1 | -
RXN0-21: glutathione exporter | ATP + H2O → ADP + H+ + phosphate | system | - | WP_004845417.1 | -
RXN0-1603: xanthosine triphosphate pyrophosphatase | H2O + XTP → diphosphate + H+ + XMP | system | 3.6.1.66 | WP_004846951.1 | -
GMP-SYN-NH3-RXN: xanthosine-5'-phosphate:ammonia ligase (AMP-forming) | ammonium + ATP + XMP → AMP + GMP + diphosphate + 2 H+ | system | - | WP_004847372.1 or WP_009320664.1 | -
RXN0-1602: deoxyinosine triphosphate pyrophosphatase | dITP + H2O → dIMP + diphosphate + H+ | system | 3.6.1.66 | WP_004846951.1 | -
RXN-9951: NADP-dependent isocitrate dehydrogenase;oxalosuccinate reductase | NADP+ + D-threo-isocitrate ⇌ NADPH + oxalosuccinate + H+ | system | - | WP_009242599.1 | -
RXN-8642: oxalosuccinate decarboxylase;NADP-dependent isocitrate dehydrogenase | oxalosuccinate + H+ ⇌ 2-oxoglutarate + CO2 | system | - | WP_009242599.1 | -
DGTPTRIPHYDRO-RXN: dGTP triphosphohydrolase | dGTP + H2O → 2'-deoxyguanosine + triphosphate + H+ | system | 3.1.5.1 | WP_004848514.1 | -
D--TARTRATE-DEHYDRATASE-RXN: D-tartrate dehydratase | D-tartrate ⇌ oxaloacetate + H2O | system | 4.2.1.81 | WP_004847220.1 | -
RXN-9772: L-aspartate oxidase | fumarate + L-aspartate → 2-iminosuccinate + H+ + succinate | system | - | WP_004846015.1 | -
RXN-14365: D-psicose 3-epimerase | keto-D-psicose ⇌ keto-D-fructose | system | 5.1.3.31, 5.1.3.30 | WP_009320692.1 | 17936787
RXN-14283: maltoheptaose glucosidase | maltoheptaose + H2O → D-Glucose + maltohexaose | system | 3.2.1.20 | WP_004846054.1 | -
TRANS-RXN-157: transport and phosphorylation of D-glucopyranose;transport and phosphorylation of D-glucose;D-glucopyranose PTS permease | D-Glucose + Hpr-pi-phospho-L-histidines → D-glucose-6-phosphate + -His- | system | 2.7.1.199 | WP_004847529.1 or WP_004847651.1 or WP_004848414.1 or WP_009320951.1 | -
RXN-14282: maltohexaose glucosidase | maltohexaose + H2O → D-Glucose + maltopentaose | system | 3.2.1.20 | WP_004846054.1 | -
RXN-14281: maltopentaose glucosidase | maltopentaose + H2O → D-Glucose + maltotetraose | system | 3.2.1.20 | WP_004846054.1 | -
RXN-9615: ammonium transporter | → | several | - | WP_004845343.1 | -
RXN-14074: AMP kinase (GTP) | AMP + GTP → ADP + GDP | system | 2.7.4.4 | WP_044929484.1 | 8650159
ATPASE-RXN: ATPase;ATP phosphatase;ATP triphosphatase | ATP + H2O → ADP + H+ + phosphate | system | 3.6.1.15, 3.6.1.3 | WP_004845875.1 | -
ALPHA-L-FUCOSIDASE-RXN: alpha fucosidase;alpha-fucosidase | alpha-L-fucoside + H2O → Alcohols + L-Fucose | system | 3.2.1.51 | WP_044998203.1 | -
6-PHOSPHO-BETA-GLUCOSIDASE-RXN: 6-phospho-beta-D-glucosyl-(1,4)-D-glucose glucohydrolase;6-phospho-beta-D-glucosyl-(1-4)-D-glucose glucohydrolase | 4-O-(6-O-phosphonato-beta-D-glucopyranosyl)-D-glucopyranose + H2O → D-glucose-6-phosphate + D-Glucose | system | 3.2.1.86 | WP_004847105.1 or WP_004847650.1 or WP_044998211.1 | -
TDCEACT-RXN: pyruvate formate lyase activating enzyme;Pfl-activating enzyme | -Gly- + Reduced-flavodoxins + S-Adenosyl-L-methionine → 5'-deoxyadenosine + FMNH + -Gly(.)- + L-methionine + H+ | system | 1.97.1.4 | WP_004848044.1 | -
4.3.1.17-RXN: L-serine dehydratase;L-serine ammonia-lyase;serine deaminase;L-serine deaminase | L-serine → ammonium + pyruvate | system | 4.3.1.17 | WP_004845515.1 | -
RXN0-5240: D-alanine transaminase | D-alanine + pyridoxal 5'-phosphate ⇌ pyridoxamine 5'-phosphate + pyruvate | system | - | WP_009242213.1 | -
4.2.99.18-RXN: DNA-AP site lyase | DNA containing an apurinic/apyrimidinic site → 3-terminal-unsaturated-sugars + 5-Phospho-terminated-DNAs + H+ | system | 4.2.99.18 | WP_004846812.1 or WP_009243390.1 | -
DNA-LIGASE-NAD+-RXN: DNA ligase | 3-Hydroxy-Terminated-DNAs + 5-Phospho-terminated-DNAs + NAD+ → AMP + DNA-N + beta-nicotinamide D-ribonucleotide + H+ | system | 6.5.1.6, 6.5.1.2 | WP_004845271.1 | -
3.4.11.18-RXN: methionine aminopeptidase | Protein-With-N-Terminal-Met + H2O → L-methionine + N-Terminal amino acid | system | 3.4.11.18 | WP_004846059.1 | -
3.5.1.88-RXN: peptide deformylase | (2S)-2-(formylamino)-4-(methylthio)butanoyl + H2O → formate + (2S)-2-ammonio-4-(methylsulfanyl)butanoyl | system | 3.5.1.88 | WP_004845897.1 | -
TRANS-RXN-106A: succinate:L-aspartate antiporter;L-aspartate:succinate antiporter | ⇌ | several | - | WP_004847639.1 | -
3.4.17.8-RXN: muramoylpentapeptide carboxypeptidase;muramoyl pentapeptide carboxypeptidase | UDP-N-acetyl-alpha-D-muramoyl-L-alanyl-gamma-D-glutamyl-meso-2,6-diaminopimeloyl-D-alanyl-D-alanine + H2O → D-alanine + UDP-N-acetylmuramoyl-L-alanyl-gamma-D-glutamyl-meso-2,6-diaminopimeloyl-D-alanine | system | 3.4.17.8, 3.4.16.4 | WP_004845015.1 or WP_009242706.1 | -
RXN-19256: D-alanyl-D-alanine carboxypeptidase | N-acetyl-muramoyl-(L-alanyl-gamma-D-glutamyl-L-lysyl-D-alanyl-D-alanine) + H2O ⇌ N-acetyl-muramoyl-(L-alanyl-gamma-D-glutamyl-L-lysyl-D-alanine) + D-alanine | system | 3.4.16.4 | WP_004845015.1 or WP_009242706.1 | -
RXN-19249: D-alanyl-D-alanine carboxypeptidase | Nalpha,Nepsilon-diacetyl-lysyl-D-alanyl-D-alanine + H2O ⇌ Nalpha,Nepsilon-diacetyl-lysyl-D-alanine + D-alanine + H+ | system | 3.4.16.4 | WP_004845015.1 or WP_009242706.1 | -
3.4.13.19-RXN: Dipeptidase 1;dehydropeptidase;Dipeptidase 2 | DIPEPTIDES + H2O → 2 Amino-Acids-20 | system | 3.4.13.19 | WP_004845566.1 | -
3.4.13.18-RXN: nonspecific dipeptidase | DIPEPTIDES + H2O → 2 Amino-Acids-20 | system | 3.4.13.18 | WP_004845439.1 | -
3.2.1.97-RXN: endo-alpha-N-acetylgalactosaminidase | Core1 + H2O → beta-D-Galactopyranosyl-(1->3)-N-acetyl-D-galactosamine + Glycoprotein-L-serine-or-L-threonine | system | 3.2.1.97 | WP_004846476.1 or WP_004847603.1 | -
RXN0-5468: peroxiredoxin;lipid hydroperoxide peroxidase;thiol peroxidase | Alkyl-Hydro-Peroxides + Red-Thioredoxin → Alcohols + Ox-Thioredoxin + H2O | system | 1.11.1.15 | WP_004845492.1 | 12033427
RXN0-7192: biotin-ATP ligase | ATP + biotin + H+ → biotinyl-5'-adenylate + diphosphate | system | 6.3.4.15 | WP_004847281.1 | -
HISTONE-ACETYLTRANSFERASE-RXN: histone acetyltransferase | acetyl-CoA + 3-methylcrotonoyl-CoA-carboxylase-lysine → CoA + CPD3O-0 + H+ | system | 2.3.1.48 | WP_044998279.1 | -
RXN-11892: [protein]-3-O-(N-acetyl-D-glucosaminyl)-L-serine O-N-acetyl-alpha-D-glucosaminase | Protein-N-acetyl-D-glucosamin-L-serine + H2O → N-acetyl-alpha-D-glucosamine + Protein-L-serines | system | 3.2.1.169 | WP_044998279.1 | -
RXN-11891: [protein]-3-O-(N-acetyl-D-glucosaminyl)-L-threonine O-N-acetyl-alpha-D-glucosaminase | O-(N-acetyl-beta-D-glucosaminyl)-L-threonine residue + H2O → N-acetyl-alpha-D-glucosamine + -Thr- | system | 3.2.1.169 | WP_044998279.1 | -
RXN-14461: flavin transferase | FAD + -Thr- → AMP + Protein-flavinated-threonines | system | 2.7.1.180 | WP_009243416.1 | 23558683
RXN-7967: quinate dehydrogenase | NAD(P)+ + L-quinate → 3-dehydroquinate + NADH-P-OR-NOP + H+ | system | 1.1.1.282 | WP_009242405.1 | -
RXN-11839: tRNA pseudouridine55 synthase | a tRNA uridine55 → a pseudouridine55 in tRNA | system | 5.4.99.25 | WP_004845151.1 | -
RXN-11838: 23S rRNA pseudouridine955/2504/2580 synthase | 23S-rRNA-uridine955-2504-2580 → 23S-rRNA-pseudouridine955-2504-2580 | system | 5.4.99.24 | WP_004845090.1 | -
RXN-11837: 23S rRNA pseudouridine1911/1915/1917 synthase | 23S-rRNA-uridine1911-1915-1917 → 23S-rRNA-pseudouridine1911-1915-1917 | system | 5.4.99.23 | WP_004845133.1 or WP_004845915.1 | -
RXN-11835: 23S rRNA pseudouridine2604 synthase | 23S-rRNA-uridine2604 → 23S-rRNA-pseudouridine2604 | system | 5.4.99.21 | WP_009243339.1 | -
RXN-11833: 16S rRNA pseudouridine516 synthase | 16S-rRNA-uridine516 → 16S-rRNA-pseudouridine516 | system | 5.4.99.19 | WP_004845085.1 | -
2.7.10.1-RXN: tyrosine kinase;tyrosine-protein kinase;protein-tyrosine kinase | ATP + Protein-Tyrosines → ADP + H+ + L-tyrosine-phosphate residue | system | 2.7.10.2, 2.7.12.1, 2.7.10.1 | WP_004847928.1 | -
RXN-5041: dipicolinate synthase | (S)-2,3-dihydrodipicolinate + NAD+ → dipicolinate + NADH + H+ | system | - | WP_004847896.1 or WP_009243553.1 | -
RXN-12472: tRNA (adenine22-N1)-methyltransferase | S-Adenosyl-L-methionine + an adenine22 in tRNA → S-adenosyl-L-homocysteine + H+ + N1-methyladenine22 in tRNA | system | 2.1.1.217 | WP_004846230.1 | -
RXN-11860: tRNA (cytidine-2'-O)-ribose methyltransferase | Cytidine-34-tRNAs + S-Adenosyl-L-methionine → 2-O-Methylcytidine-34-tRNAs + S-adenosyl-L-homocysteine + H+ | system | 2.1.1.207 | WP_004848535.1 | -
AMINOCYL-TRNA-HYDROLASE-RXN: peptidyl-tRNA hydrolase | N-Substituted-Aminoacyl-tRNA + H2O → N-Substituted-Amino-Acids + H+ + an uncharged tRNA | system | 3.1.1.29 | WP_004846431.1 | -
RXN-12458: tRNA (guanine37-N1)-methyltransferase;tRNA m1G37 methyltransferase | Guanine37-in-tRNA + S-Adenosyl-L-methionine → S-adenosyl-L-homocysteine + H+ + an N1-methylguanine37 in tRNA | system | 2.1.1.228 | WP_009243153.1 | -
TRNA-PSEUDOURIDINE-SYNTHASE-I-RXN: tRNA pseudouridine38-40 synthase | a tRNA uridine38-40 → a pseudouridine38-40 in tRNA | system | 5.4.99.12 | WP_004846840.1 or WP_004847534.1 | -
RXN0-1281: tRNA-dihydrouridine synthase;tRNA-dihydrouridine16 synthase | NADPH + H+ + a tRNA containing uridine → NADP+ + a tRNA containing 5,6-dihydrouridine | system | - | WP_004847407.1 | 11983710
RXN-11865: tRNA (5-carboxymethylaminomethyluridine)-ribose methyltransferase | 5-carbo-me-ami-me-ur-34-tRNALeu + S-Adenosyl-L-methionine → 5-CarboxyMeAmMe-2-O-MeU34-tRNALeu + S-adenosyl-L-homocysteine + H+ | system | 2.1.1.207 | WP_004848535.1 | -
TRANS-RXN0-479: selenite ABC transporter;selenite  ABC transporter | ATP + H2O → ADP + H+ + phosphate | system | - | WP_004845213.1 | -
RXN-15041: D-aminoacyl-tRNA deacylase | D-aminoacyl-tRNAs + H2O → D-Amino-Acids + H+ + an uncharged tRNA | system | 3.1.1.96 | WP_004845843.1 | -
ABC-70-RXN: sulfate  ABC transporter;sulfate ABC transporter | ATP + H2O → ADP + H+ + phosphate | system | - | WP_004845213.1 | -
TRANS-RXN0-268: Transport of L-Ala-D-Glu-meso-A2pm | ATP + H2O → ADP + H+ + phosphate | system | - | WP_004845511.1 or WP_004845512.1 | -
RXN-19779: Na+ ABC efflux transporter | ATP + H2O → ADP + H+ + phosphate | system | 7.2.2.4 | WP_004845530.1 or WP_004846125.1 or WP_004846624.1 or WP_004847099.1 or WP_004848225.1 or WP_009242221.1 or WP_009242243.1 | -
TRNA-S-TRANSFERASE-RXN: tRNA cytosine32 2-sulfurtransferase | ATP + 16S rRNA cytosine + C15812 + H+ + 2 Reduced-ferredoxins → 2-Thiocytosine-32-In-tRNAs + AMP + -Cys- + 2 Oxidized-ferredoxins + diphosphate | system | - | WP_009242648.1 | -
METHIONYL-TRNA-FORMYLTRANSFERASE-RXN: 10-formyltetrahydrofolate:L-methionyl-tRNAfMet N-formyltransferase | FORMYL-THF-GLU-N + L-methionyl-tRNA(fMet) → N-formyl-L-methionyl-tRNA(fMet) + H+ + H4PteGlun | system | 2.1.2.9 | WP_004845896.1 | -
TRANS-RXN-299: fumarate:H+ symporter | ⇌ | several | - | WP_004847639.1 | -
RXN0-11: transport of glutathione | ATP + H2O → ADP + H+ + phosphate | system | - | WP_009242298.1 | -
TRANS-RXN-167: N-acetyl-D-galactosamine PTS;N-acetylglucosamine PTS permease;N-acetyl-D-glucosamine PTS permease | Hpr-pi-phospho-L-histidines + N-Acetyl-D-glucosamine → -His- + N-Acetyl-D-glucosamine 6-phosphate | system | 2.7.1.193 | WP_004845570.1 or WP_004845572.1 or WP_009242233.1 | 17933912, 8969209
RXN-11302: murein transpeptidase;peptidoglycan DD transpeptidase | 2 a peptidoglycan dimer (meso-diaminopimelate containing) → a peptidoglycan with D,D cross-links (meso-diaminopimelate containing) + D-alanine | system | 3.4.16.4 | WP_004846515.1 | 11555614
TRANS-RXN-106: succinate:fumarate antiporter;fumarate:succinate antiporter | ⇌ | several | - | WP_004847639.1 | -
RXN-11290: peptidoglycan-N-acetylglucosamine deacetylase | Peptidoglycans + H2O → acetate + Deacetylated-Peptidoglycan | system | 3.5.1.104 | WP_004845760.1 | -
TRANS-RXN0-499: D-tartrate:succinate antiporter | ⇌ | several | - | WP_004847639.1 | -
RXN0-1081: tRNA adenosine34 deaminase | H+ + H2O + [tRNAArg2]-adenosine34 → ammonium + Hypoxanthine-37-In-tRNA-Alanines | system | - | WP_004848523.1 | -
ABC-63-RXN: Zn2+ ABC transporter | ATP + H2O → ADP + H+ + phosphate | system | - | WP_004846130.1 | -
ABC-24-RXN: putrescine/spermidine ABC transporter | ATP + H2O → ADP + H+ + phosphate | system | - | WP_004846225.1 or WP_009242593.1 | -
RXN-11593: 16S rRNA m5C1407 methyltransferase | 16S-rRNA-cytosine1407 + S-Adenosyl-L-methionine → 16S-rRNA-5-O-methylcytosine1407 + S-adenosyl-L-homocysteine + H+ | system | 2.1.1.178 | WP_004845084.1 | -
RXN-19814: cyclic-di-AMP phosphodiesterase | cyclic di-3',5'-adenylate + H2O → 5'-O-phosphonoadenylyl-(3'rarr5')-adenosine + H+ | system | - | WP_004847866.1 | -
RXN-19815: pApA hydrolase | 5'-O-phosphonoadenylyl-(3'rarr5')-adenosine + H2O → 2 AMP + H+ | system | - | WP_004845152.1 | -
RXN-19813: oleate kinase | ATP + oleate → ADP + oleoyl phosphate | system | - | WP_004845867.1 or WP_004846386.1 or WP_009320596.1 | -
RXN-19807: fatty acid kinase | ATP + Fatty-Acids → ADP + Acyl-Phosphates | system | - | WP_009320596.1 | -
RXN-11637: 16S rRNA 2'-O-ribose C1402 methyltransferase | 16S rRNA cytosine + S-Adenosyl-L-methionine → 16S-rRNA-2-O-methylcytidine1402 + S-adenosyl-L-homocysteine + H+ | system | 2.1.1.198 | WP_004845986.1 | -
RXN0-7007: tRNA m2A37 methyltransferase | 2 Reduced-2Fe-2S-Ferredoxins + 2 S-Adenosyl-L-methionine + 16S -rRNA adenine → S-adenosyl-L-homocysteine + 5'-deoxyadenosine + L-methionine + 2 Oxidized-2Fe-2S-Ferredoxins + 2-O-methyladenosine1067 in 23S rRNA | system | - | WP_004845894.1 | -
RXN-11633: 16S rRNA m62A1518,m62A1519 dimethyltransferase | 16S-rRNA-adenine1518-adenine1519 + 4 S-Adenosyl-L-methionine → 16S-rRNA-N6-dimethyladenine1518-1519 + 4 S-adenosyl-L-homocysteine + 4 H+ | system | 2.1.1.182 | WP_004846033.1 | -
RXN-11638: 16S rRNA m4C1402 methyltransferase | 16S rRNA cytosine + S-Adenosyl-L-methionine → 16S-rRNA-N4-methylcytidine1402 + S-adenosyl-L-homocysteine + H+ | system | 2.1.1.199 | WP_004846521.1 | -
RXN-11591: 16S rRNA m5C967 methyltransferase | 16S-rRNA-cytosine967 + S-Adenosyl-L-methionine → 16S-rRNA-5-O-methylcytosine967 + S-adenosyl-L-homocysteine + H+ | system | 2.1.1.176 | WP_004845895.1 | -
RXN-11586: 23S rRNA m2A2503 methyltransferase | 23S-rRNA-adenine-2503 + 2 Reduced-2Fe-2S-Ferredoxins + 2 S-Adenosyl-L-methionine → 23S-rRNA-2-methyladenine2503 + S-adenosyl-L-homocysteine + 5'-deoxyadenosine + L-methionine + 2 Oxidized-2Fe-2S-Ferredoxins | system | 2.1.1.192 | WP_004845894.1 | -
TRANS-RXN0-513: lanthionine ABC transporter | ATP + H2O → ADP + H+ + phosphate | system | - | WP_009242550.1 | -
RXN-11601: 23S rRNA m5U1939 methyltransferase | 23S-rRNA-uracil-1939 + S-Adenosyl-L-methionine → 23S-rRNA 5-methyluridine + S-adenosyl-L-homocysteine + H+ | system | 2.1.1.190 | WP_004848335.1 | -
RXN-11578: 16S rRNA m7G527 methyltransferase | 16S-rRNA-guanine-527 + S-Adenosyl-L-methionine → 16S-rRNA-N7-methylguanine527 + S-adenosyl-L-homocysteine | system | 2.1.1.170 | WP_004847673.1 | -
TRANS-RXN0-470: putative inorganic phosphate export protein | → | several | - | WP_004847999.1 | -
ABC-42-RXN: D-allose ABC transporter | ATP + H2O → ADP + H+ + phosphate | system | - | WP_004846345.1 | -
RXN-11598: 16S rRNA m3U1498 methyltransferase | 16S rRNA uracil + S-Adenosyl-L-methionine → 16S rRNA containing N3-methylated uridine + S-adenosyl-L-homocysteine + H+ | system | 2.1.1.193 | WP_004848072.1 | -
RXN-12462: 16S rRNA (cytidine1409-2'-O)-methyltransferase | 16S-rRNA-cytidine1409 + S-Adenosyl-L-methionine → 16S-rRNA-2-O-methylcytidine1409 + S-adenosyl-L-homocysteine + H+ | system | 2.1.1.227 | WP_004844934.1 | -
RXN-11588: 23S rRNA 2'-O-ribose G2251 methyltransferase | 23S-rRNA-guanine-2551 + S-Adenosyl-L-methionine → 2-O-methylguanosine2251 in 23S rRNA + S-adenosyl-L-homocysteine + H+ | system | 2.1.1.185 | WP_004845841.1 | -
RXN0-2501: chloride:H+ antiporter;chloride:H+ antiporter ClcA | ⇌ | several | - | WP_004846273.1 | -
RXN-11574: 23S rRNA m2G2445 methyltransferase | 23S-rRNA-guanine-2445 + S-Adenosyl-L-methionine → 23S-RRNA-N2-METHYLGUANINE2445 + S-adenosyl-L-homocysteine + H+ | system | 2.1.1.173 | WP_004846952.1 | -
RXN-12463: 23S rRNA (cytidine1920-2'-O)-methyltransferase | 23S-rRNA-cytidine-1920 + S-Adenosyl-L-methionine → 23S-rRNA-2-O-methylcytidine1920 + S-adenosyl-L-homocysteine + H+ | system | 2.1.1.226 | WP_004844934.1 | -
TRANS-RXN0-510: N-acetyl-DL-methionine transport | ATP + H2O → ADP + H+ + phosphate | system | - | WP_004845237.1 or WP_004847538.1 | -
ABC-36-RXN: transport of L-valine | ATP + H2O → ADP + H+ + phosphate | system | 7.4.2.2 | WP_004848026.1 or WP_004848027.1 or WP_004848029.1 or WP_004848031.1 | -
ABC-16-RXN: maltose ABC transporter | ATP + H2O → ADP + H+ + phosphate | system | 7.5.2.1 | WP_004845987.1 | -
TRANS-RXN-8: Fe2+ transporter | → | several | - | WP_004845368.1 or WP_004845721.1 | -
RXN-11107: D-arabitol 5-phosphate dehydrogenase | D-arabitol 5-phosphate + NAD+ ⇌ NADH + H+ + D-ribulose 5-phosphate | system | - | WP_044929722.1 | 12467497
RXN-11106: D-arabitol 1-phosphate dehydrogenase | D-arabitol 1-phosphate + NAD+ ⇌ NADH + H+ + D-xylulose 5-phosphate | system | 1.1.1.301 | WP_044929722.1 | -
RXN0-3: L-cysteine exporter | ATP + H2O → ADP + H+ + phosphate | system | - | WP_004845417.1 | -
TRANS-RXN-312: L-phenylalanine transport;transport of L-phenylalanine | ATP + H2O → ADP + H+ + phosphate | system | 7.4.2.2 | WP_004848026.1 or WP_004848027.1 or WP_004848029.1 or WP_004848031.1 | -
RXN-19408: syringaresinol reductase | NADPH + H+ + Syringaresinol → 5,5'-dimethoxylariciresinol + NADP+ | system | - | WP_004848058.1 | 23199737
TRANS-RXN0-487: Mn2+ exporter | → | several | - | WP_004846942.1 | -
ABC-33-RXN: transport of D-xylose | ATP + H2O → ADP + H+ + phosphate | system | - | WP_009242565.1 | -
TRANS-RXN0-593: L-cystine ABC transporter | ATP + H2O → ADP + H+ + phosphate | system | - | WP_009242550.1 | -
TRANS-RXN0-503: maltotriose ABC transporter | ATP + H2O → ADP + H+ + phosphate | system | 7.5.2.1 | WP_004845987.1 | -
ABC-28-RXN: transport of D-ribose | ATP + H2O → ADP + H+ + phosphate | system | - | WP_044998085.1 | -
RXN-5076: xanthine:H+ symporter XanQ;xanthine:H+ symporter XanP | ⇌ | several | - | WP_004845443.1 | -
ABC-64-RXN: taurine ABC transporter | ATP + H2O → ADP + H+ + phosphate | system | - | WP_009243702.1 | -
ABC-25-RXN: putrescine/spermidine ABC transporter;transport of putresince | ATP + H2O → ADP + H+ + phosphate | system | - | WP_004845449.1 or WP_004846225.1 or WP_009242593.1 or WP_009242594.1 | -
TRANS-RXN-132: uracil:H+ symporter;uracil:H+ symporter UraA | ⇌ | several | - | WP_009320650.1 | -
TRANS-RXN0-207: Cu+ exporting P-type ATPase | ATP + H2O → ADP + H+ + phosphate | system | - | WP_009320456.1 | -
RXN0-4522: methionine transport | ATP + H2O → ADP + H+ + phosphate | system | - | WP_004845237.1 or WP_004847538.1 | -
TRANS-RXN-366: cefoperazone ABC exporter | ATP + H2O → ADP + H+ + phosphate | system | 7.6.2.2 | WP_004845463.1 or WP_004845813.1 | -
TRANS-RXN0-511: L-methionine S-oxide transport | ATP + H2O → ADP + H+ + phosphate | system | - | WP_004845237.1 or WP_004847538.1 | -
ABC-18-RXN: transport of beta-D-galactose | ATP + H2O → ADP + H+ + phosphate | system | - | WP_004845790.1 or WP_004845797.1 or WP_004846461.1 or WP_004846462.1 or WP_009242220.1 | -
TRANS-RXN-290: D-cystine ABC transporter | ATP + H2O → ADP + H+ + phosphate | system | - | WP_009242550.1 | -
RXN-10755: beta-D-galactosyl-(1->4)-L-rhamnose phosphorylase | beta-D-galactosyl-(1->4)-L-rhamnose + phosphate ⇌ alpha-D-galactose 1-phosphate + L-Rhamnose | system | 2.4.1.247 | WP_004847306.1 | -
TRANS-RXN-153A: transport and phosphorylation of salicin;transport of salicin | salicin + Hpr-pi-phospho-L-histidines → salicin 6-phosphate + -His- | system | 2.7.1.199 | WP_004847652.1 or WP_004848414.1 or WP_009320951.1 | -
RXN0-5297: salicin 6-phosphate glucohydrolase | salicin 6-phosphate + H2O → salicyl alcohol + beta-D-glucose 6-phosphate | system | 3.2.1.86 | WP_004847650.1 | -
TRANS-RXN0-617: homocystine ABC transporter | ATP + H2O → ADP + H+ + phosphate | system | - | WP_009242550.1 | -
RXN-13403: uroporphyrinogen-III C-methyltransferase | 2 S-Adenosyl-L-methionine + uroporphyrinogen-III → 2 S-adenosyl-L-homocysteine + precorrin-2 + H+ | system | 2.1.1.107 | WP_004845508.1 | -
RXN-8759: precorrin-2 cobaltochelatase | Co2+ + precorrin-2 → cobalt-precorrin-2 + 4 H+ | system | 4.99.1.3 | WP_004845491.1 | -
TRANS-RXN0-508: djenkolate ABC transporter | ATP + H2O → ADP + H+ + phosphate | system | - | WP_009242550.1 | -
ABC-34-RXN: transport of glycerol-3-phosphate | ATP + H2O → ADP + H+ + phosphate | system | - | WP_004845260.1 or WP_009243072.1 | -
TRANS-RXN0-504: maltotetraose ABC transporter | ATP + H2O → ADP + H+ + phosphate | system | 7.5.2.1 | WP_004845987.1 | -
TRANS-RXN-3: K+ transporter Kup;K+ transporter TrkH;K+ transporter TrkG | ⇌ | several | - | WP_004846091.1 | -
RXN0-17: N-acetylmuramic acid PTS permease | Hpr-pi-phospho-L-histidines + N-Acetylmuramate → N-acetyl-D-muramate 6-phosphate + -His- | system | 2.7.1.192 | WP_004847529.1 or WP_004847651.1 | -
TRANS-RXN-168: trehalose PTS permease | Hpr-pi-phospho-L-histidines + alpha,alpha-trehalose → -His- + alpha,alpha-trehalose 6-phosphate | system | 2.7.1.201 | WP_004847529.1 or WP_004847651.1 | -
TRANS-RXN-106B: malate:succinate antiporter;succinate:malate antiporter | ⇌ | several | - | WP_004847639.1 | -
TRANS-RXN0-478: selenate ABC transporter;selenate  ABC transporter | ATP + H2O → ADP + H+ + phosphate | system | - | WP_004845213.1 | -
ABC-7-RXN: thiosulfate ABC transporter | ATP + H2O → ADP + H+ + phosphate | system | - | WP_004845213.1 | -
TRANS-RXN-98: transporrt of a glucuronide | ⇌ | several | - | WP_004847615.1 | -
TRANS-RXN-194: calmodulin-stimulated calcium-ATPase;plastid envelope ATPase;calcium-transporting ATPase;plasma membrane calcium-transporting ATPase;plasma membrane Ca2+-ATPase | ATP + H2O → ADP + H+ + phosphate | system | - | WP_004844948.1 | -
TRANS-RXN-118: proline:Na+ symporter | ⇌ | several | - | WP_009243506.1 | -
RXN-13158: beta-isopropylmalate dehydrogenase;3-isopropylmalate dehydrogenase (decarboxylating) | (2R,3S)-3-isopropylmalate + NAD+ → 4-methyl-2-oxopentanoate + CO2 + NADH | system | 1.1.1.85 | WP_004846219.1 | -
TRANS-RXN0-573: transport of a glycerophosphodiester | ATP + H2O → ADP + H+ + phosphate | system | - | WP_004845260.1 or WP_009243072.1 | -
ABC-19-RXN: transport of molybdate;molybdate ABC transporter | ATP + H2O → ADP + H+ + phosphate | system | - | WP_004845213.1 or WP_004845448.1 | -
RXN0-2461: transport and phosphorylation of L-ascorbate | L-ascorbate + Hpr-pi-phospho-L-histidines → -His- + L-ascorbate 6-phosphate | system | 2.7.1.194 | WP_004845590.1 | -
TRANS-RXN-291: diaminopimelate ABC transporter | ATP + H2O → ADP + H+ + phosphate | system | - | WP_009242550.1 | -
RXN-18119: UDP-Gal:alpha-D-GlcNAc-diphosphoundecaprenol alpha-1,3-galactosyltransferase | N-acetyl-alpha-D-glucosaminyldiphospho-ditrans,octacis-undecaprenol + UDP-alpha-D-galactose → alpha-D-galactosyl-(1rarr3)-N-acetyl-alpha-D-glucosaminyl-diphospho-ditrans,octacis-undecaprenol + H+ + UDP | system | 2.4.1.343 | WP_004847950.1 | -
3.6.3.15-RXN: V-type Na+-translocating ATPase | ATP + H2O ⇌ ADP + H+ + phosphate | system | 7.2.2.1 | WP_004848473.1 or WP_004848544.1 or WP_004848546.1 or WP_004848556.1 or WP_009321516.1 | -
ABC-35-RXN: transport of L-leucine;L-leucine transport | ATP + H2O → ADP + H+ + phosphate | system | 7.4.2.2 | WP_004848026.1 or WP_004848027.1 or WP_004848029.1 or WP_004848031.1 | -
ABC-15-RXN: transport of L-isoleucine | ATP + H2O → ADP + H+ + phosphate | system | 7.4.2.2 | WP_004848026.1 or WP_004848027.1 or WP_004848029.1 or WP_004848031.1 | -
RNTRACTIV-RXN: ribonucleoside triphosphate reductase activase | Reduced-flavodoxins + Ribonuc-tri-P-reductases-inactive + S-Adenosyl-L-methionine → 5'-deoxyadenosine + FMNH + L-methionine + H+ + Ribonuc-tri-P-reductases-active | system | - | WP_009319848.1 | -
TRANS-RXN0-202: methionine transport | ATP + H2O → ADP + H+ + phosphate | system | - | WP_004845237.1 or WP_004847538.1 | -
3.6.3.6-RXN: plasma membrane H+-ATPase;vacuolar H+-ATPase;H+-exporting ATPase | ATP + H2O → ADP + H+ + phosphate | system | 7.1.2.1 | WP_004844950.1 | -
TRANS-RXN0-541: transport of methyl-beta-D-galactoside | ATP + H2O → ADP + H+ + phosphate | system | - | WP_004845790.1 or WP_004845797.1 or WP_004846461.1 or WP_004846462.1 or WP_009242220.1 | -
TRANS-RXN0-505: propionate transporter | → | several | - | WP_009243506.1 | -
ABC-12-RXN: transport of L-glutamine | ATP + H2O → ADP + H+ + phosphate | system | 7.4.2.1 | WP_004845304.1 or WP_004845490.1 or WP_004847537.1 or WP_009243396.1 | -
TRANS-RXN-283: glycine betaine ABC transporter | ATP + H2O → ADP + H+ + phosphate | system | - | WP_004847286.1 or WP_004847289.1 or WP_044998179.1 | -
3.6.3.3-RXN: Cd/Zn transporting ATPase;cadmium/zinc-transporting ATPase | ATP + H2O → ADP + H+ + phosphate | system | 3.6.3.3 | WP_004846917.1 | -
RXN-17754: alpha-galactosidase | melibionate + H2O → alpha-D-galactopyranose + D-gluconate | system | - | WP_004847470.1 or WP_044998251.1 | -
TRYPSYN-RXN: tryptophan synthase | (1S,2R)-1-C-(indol-3-yl)glycerol 3-phosphate + L-serine → D-glyceraldehyde 3-phosphate + L-tryptophan + H2O | system | 4.2.1.20 | WP_004845427.1 | -
TRANS-RXN-237: transport of lipopolysaccharide | ATP + H2O → ADP + H+ + phosphate | system | - | WP_004845713.1 | -
TRANS-RXN-214: Na(+)-translocating NADH-quinone reductase | NADH + H+ + UQ → NAD+ + UQH2 | system | 7.2.1.1 | WP_004845046.1 or WP_004845048.1 or WP_022003092.1 | -
RXN-17416: 7beta-dihydroxy-3-oxo-5beta-cholanoyl-CoA 4-oxidoreductase | 7beta-hydroxy-3-oxochol-24-oyl-CoA + NAD+ → 7beta-hydroxy-3-oxochol-4-en-24-oyl-CoA + NADH + H+ | system | 1.3.1.116 | WP_044998222.1 | -
RXN-17413: chenodeoxycholate 3alpha-dehydrogenase | chenodeoxycholate + NADP+ ⇌ 7alpha-hydroxy-3-oxo-5beta-cholanate + NADPH + H+ | system | 1.1.1.392 | WP_004846756.1 | -
RXN-17412: cholate 3alpha-dehydrogenase | cholate + NADP+ ⇌ 3-dehydrocholate + NADPH + H+ | system | 1.1.1.392 | WP_004846756.1 | 16299351
PGLYCEROLTRANSI-RXN: phosphoglycerol transferase | L-1-PHOSPHATIDYL-GLYCEROL + MDO-D-Glucoses ⇌ CPD-16400 + 1,2-Diacyl-sn-glycerol + H+ | system | 2.7.8.20 | WP_004846584.1 | -
PEPTIDYLPROLYL-ISOMERASE-RXN: peptidyl-prolyl cis-trans isomerase;Peptidyl-prolyl cis-trans isomerase B | Peptidylproline (omega=180) ⇌ Peptidylproline (omega=0) | system | 5.2.1.8 | WP_004845548.1 | -
SELENOCYSTEINE-LYASE-RXN: selenocysteine lyase | A(H2) + L-selenocysteine → an oxidized electron carrier + L-alanine + 2 H+ + selenide | system | 4.4.1.16 | WP_004845935.1 | -
METHGLYSYN-RXN: methylglyoxal synthase | glycerone phosphate → methylglyoxal + phosphate | system | 4.2.3.3 | WP_004845715.1 or WP_009242652.1 | -
RXN0-5213: methylglyoxal reductase | methylglyoxal + NADH + H+ → acetol + NAD+ | system | - | WP_004846491.1 | -
LTARTDEHYDRA-RXN: L(+)-tartrate dehydratase | L-tartrate → oxaloacetate + H2O | system | 4.2.1.32 | WP_004847222.1 | -
RXN0-6366: protein methylthiotransferase | A(H2) + Asp(-) + 2 S-Adenosyl-L-methionine + S-sulfanyl-[sulfur acceptor] → S-adenosyl-L-homocysteine + an oxidized electron carrier + 5'-deoxyadenosine + L-methionine + 2 H+ + 3-(methylsulfanyl)-L-aspartate residue + Unsulfurated-Sulfur-Acceptors | system | 2.8.4.4 | WP_044998022.1 | -
RXN-12588: cysteine desulfurtrase;cysteine desulfurase;L-cysteine desulfurase | L-cysteine + Unsulfurated-Sulfur-Acceptors → L-alanine + S-sulfanyl-[sulfur acceptor] | system | 2.8.1.7 | WP_004845935.1 or WP_004846410.1 or WP_004848074.1 | -
RXN0-5063: isopentenyl-adenosine tRNA methylthiolase | 2-methylthio-N-dimethylallyladenosine37 in tRNA + A(H2) + 2 S-Adenosyl-L-methionine + S-sulfanyl-[sulfur acceptor] → S-adenosyl-L-homocysteine + an oxidized electron carrier + 5'-deoxyadenosine + 2-methylsulfanyl-N6-dimethylallyladenosine37 in tRNA + L-methionine + 2 H+ + Unsulfurated-Sulfur-Acceptors | system | 2.8.4.3 | WP_004847823.1 or WP_009243255.1 | -